# Thiamine metabolism - Tardiphaga sp. vice278
KEGG pathway tarc00730
Organism: Tardiphaga sp. vice278 (Prokaryotes > Bacteria > Alphaproteobacteria > Tardiphaga)
Derived from the reference map by orthology, which does not show that the pathway is active here.
Only part of this genome's gene assignments is listed here.
Class: Metabolism > Metabolism of cofactors and vitamins

[Reactions]
- Thiamin monophosphate => Thiamin diphosphate. ATP + Thiamin monophosphate <=> ADP + Thiamin diphosphate (R00617, EC 2.7.4.16). Catalysed by thiamine-monophosphate kinase: thiL (FNL53_14310).
